A KEGG organism pathway
Organism: Neurospora tetrasperma (Eukaryotes > Fungi > Ascomycetes > Sordariomycetes) (part 6 of 11)
Projected from a reference pathway through KEGG orthologs, so not all of it need apply to this organism.

[Reaction sequence 80]
Step 3: Phenylpyruvate <=> L-Phenylalanine. L-Phenylalanine + 2-Oxoglutarate <=> Phenylpyruvate + L-Glutamate (R00694, EC 2.6.1.1, 2.6.1.9). Catalysed by histidinol-phosphate aminotransferase: NEUTE1DRAFT_79058; aspartate aminotransferase, cytoplasmic: NEUTE1DRAFT_78242; aspartate aminotransferase, mitochondrial: NEUTE1DRAFT_83174.

[Reaction sequence 81 (genes listed for only part of it)]
Step 1: L-Glutamate <=> 4-Aminobutanoate. L-Glutamate <=> 4-Aminobutanoate + CO2 (R00261, EC 4.1.1.15). Catalysed by glutamate decarboxylase: NEUTE1DRAFT_123823, NEUTE1DRAFT_53729, NEUTE1DRAFT_84197.
Step 2: 4-Aminobutanoate <=> Succinate semialdehyde. Reaction R01648 or R10178. No gene is listed for this step.
Step 3: Succinate semialdehyde <=> Succinate. Succinate semialdehyde + NAD+ + H2O <=> Succinate + NADH + H+ (R00713, EC 1.2.1.16). Catalysed by succinate-semialdehyde dehydrogenase / glutarate-semialdehyde dehydrogenase: NEUTE1DRAFT_105161 (NEUTE1DRAFT105161). Alternatively: Succinate semialdehyde + NADP+ + H2O <=> Succinate + NADPH + H+ (R00714, EC 1.2.1.16, 1.2.1.79). Catalysed by succinate-semialdehyde dehydrogenase / glutarate-semialdehyde dehydrogenase: NEUTE1DRAFT_105161.

[Reaction sequence 82 (genes listed for only part of it)]
Step 1: 1-Phosphatidyl-D-myo-inositol <=> 1-Phosphatidyl-1D-myo-inositol 4-phosphate. ATP + 1-Phosphatidyl-D-myo-inositol <=> ADP + 1-Phosphatidyl-1D-myo-inositol 4-phosphate (R03361, EC 2.7.1.67). Catalysed by phosphatidylinositol 4-kinase A: NEUTE1DRAFT_150315 (NEUTE1DRAFT150315); phosphatidylinositol 4-kinase type 2: NEUTE1DRAFT_128834 (NEUTE1DRAFT128834); phosphatidylinositol 4-kinase B: NEUTE1DRAFT_81035 (NEUTE1DRAFT81035).
Step 2: 1-Phosphatidyl-1D-myo-inositol 4-phosphate <=> 1-Phosphatidyl-D-myo-inositol 4,5-bisphosphate. ATP + 1-Phosphatidyl-1D-myo-inositol 4-phosphate <=> ADP + 1-Phosphatidyl-D-myo-inositol 4,5-bisphosphate (R03469, EC 2.7.1.68). Catalysed by 1-phosphatidylinositol-4-phosphate 5-kinase: NEUTE1DRAFT_67503 (NEUTE1DRAFT67503).
Step 3: 1-Phosphatidyl-D-myo-inositol 4,5-bisphosphate <=> D-myo-Inositol 1,4,5-trisphosphate. 1-Phosphatidyl-D-myo-inositol 4,5-bisphosphate + H2O <=> D-myo-Inositol 1,4,5-trisphosphate + 1,2-Diacyl-sn-glycerol (R03435, EC 3.1.4.11). Catalysed by phosphatidylinositol phospholipase C, delta: NEUTE1DRAFT_127609 (NEUTE1DRAFT127609).
Step 4: D-myo-Inositol 1,4,5-trisphosphate <=> 1D-myo-Inositol 1,3,4,5-tetrakisphosphate. Reaction R03433. No gene is listed for this step.

[Reaction sequence 83 (genes listed for only part of it)]
Step 1: Betaine <=> N,N-Dimethylglycine. Reaction R13016. No gene is listed for this step.
Step 2: N,N-Dimethylglycine <=> Sarcosine. Reaction R01564 or R01565 or R13028. No gene is listed for this step.
Step 3: Sarcosine <=> Glycine. Sarcosine + H2O + Oxygen <=> Glycine + Formaldehyde + Hydrogen peroxide (R00610, EC 1.5.3.1). Catalysed by sarcosine oxidase / L-pipecolate oxidase: NEUTE1DRAFT_87136 (NEUTE1DRAFT87136).
Step 4: Glycine <=> L-Serine. Reaction R00945 (NEUTE1DRAFT_117868, NEUTE1DRAFT_67972), as in step 1 of reaction sequence 21.
Step 5: L-Serine <=> Pyruvate. L-Serine <=> Pyruvate + Ammonia (R00220, EC 4.3.1.17, 4.3.1.19). Catalysed by threonine dehydratase: NEUTE1DRAFT_139764 (NEUTE1DRAFT139764), NEUTE1DRAFT_98440 (NEUTE1DRAFT98440); L-serine/L-threonine ammonia-lyase: NEUTE1DRAFT_76967 (NEUTE1DRAFT76967).

[Reaction sequence 84 (genes listed for only part of it)]
Step 1: L-Ornithine <=> L-Glutamate 5-semialdehyde. L-Ornithine + 2-Oxoglutarate <=> L-Glutamate 5-semialdehyde + L-Glutamate (R00667, EC 2.6.1.13). Catalysed by ornithine--oxo-acid transaminase: NEUTE1DRAFT_116977 (NEUTE1DRAFT116977).
Step 2: L-Glutamate 5-semialdehyde <=> (S)-1-Pyrroline-5-carboxylate. L-Glutamate 5-semialdehyde <=> (S)-1-Pyrroline-5-carboxylate + H2O (R03314). Non-enzymatic.
Step 3: (S)-1-Pyrroline-5-carboxylate <=> L-Proline. L-Proline + NAD+ <=> (S)-1-Pyrroline-5-carboxylate + NADH + H+ (R01248, EC 1.5.1.2). Catalysed by pyrroline-5-carboxylate reductase: NEUTE1DRAFT_129449. Alternatively: Reaction R01251 (NEUTE1DRAFT_129449), as in step 4 of reaction sequence 38.
Step 4: L-Proline <=> (S)-1-Pyrroline-5-carboxylate. Reaction R01253. No gene is listed for this step.

[Reaction sequence 85 (genes listed for only part of it)]
Step 1: (R)-Mevalonate <=> Mevalonyl-CoA (R13751). Catalysed by mevalonyl-CoA ligase: NEUTE1DRAFT_102863 (NEUTE1DRAFT102863).
Step 2: Mevalonyl-CoA <=> Anhydromevalonyl-CoA. Reaction R13752. No gene is listed for this step.
Step 3: New starting compound: L-Ornithine <=> N5-Hydroxy-L-ornithine. L-Ornithine + NADH + H+ + Oxygen <=> N5-Hydroxy-L-ornithine + NAD+ + H2O (R10790, EC 1.14.13.196). Catalysed by L-ornithine N5-monooxygenase: NEUTE1DRAFT_118011. Alternatively: Reaction R10789 (NEUTE1DRAFT_118011), as in step 1 of reaction sequence 53.
Step 4: Anhydromevalonyl-CoA + N5-Hydroxy-L-ornithine <=> N5-Anhydromevalonyl-N5-hydroxy-L-ornithine. N5-Hydroxy-L-ornithine + Anhydromevalonyl-CoA <=> N5-Anhydromevalonyl-N5-hydroxy-L-ornithine + CoA (R13753, EC 2.3.1.-). Catalysed by N5-hydroxy-L-ornithine N5-transacylase: NEUTE1DRAFT_85741 (NEUTE1DRAFT85741).
Step 5: N5-Anhydromevalonyl-N5-hydroxy-L-ornithine <=> Fusarinine C. 3 N5-Anhydromevalonyl-N5-hydroxy-L-ornithine <=> Fusarinine C (R13754). Catalysed by fusarinine C synthase: NEUTE1DRAFT_64441 (NEUTE1DRAFT64441).

[Reaction sequence 86 (genes listed for only part of it)]
Step 1: C22970 <=> C22971. C22970 + H2O <=> C22971 + Hexadecanoic acid (R13398, EC 3.-.-.-). Catalysed by GPI inositol-deacylase: NEUTE1DRAFT_121313 (NEUTE1DRAFT121313).
Step 2: C22971 <=> C22963. C22971 + H2O <=> C22963 + Ethanolamine phosphate (R13399, EC 3.1.-.-). Catalysed by ethanolamine phosphate phosphodiesterase: NEUTE1DRAFT_125152 (NEUTE1DRAFT125152), NEUTE1DRAFT_150688 (NEUTE1DRAFT150688).
Step 3: C22963 <=> C22964. C22963 + H2O <=> C22964 + Unsaturated fatty acid (R13394, EC 3.1.1.-). Catalysed by post-GPI attachment to proteins factor 3: NEUTE1DRAFT_106664 (NEUTE1DRAFT106664).
Step 4: C22964 <=> C22965. Reaction R13396. No gene is listed for this step.

[Reaction sequence 87 (genes listed for only part of it)]
Step 1: L-Tyrosine <=> 3,4-Dihydroxy-L-phenylalanine. L-Tyrosine + Oxygen <=> 3,4-Dihydroxy-L-phenylalanine + H2O (R00731, EC 1.14.18.1). Catalysed by tyrosinase: NEUTE1DRAFT_103253 (NEUTE1DRAFT103253), NEUTE1DRAFT_117718 (NEUTE1DRAFT117718), NEUTE1DRAFT_118745 (NEUTE1DRAFT118745), NEUTE1DRAFT_124197 (NEUTE1DRAFT124197), NEUTE1DRAFT_125579 (NEUTE1DRAFT125579), NEUTE1DRAFT_93419 (NEUTE1DRAFT93419).
Step 2: 3,4-Dihydroxy-L-phenylalanine <=> Dopamine. 3,4-Dihydroxy-L-phenylalanine <=> Dopamine + CO2 (R02080, EC 4.1.1.28). Catalysed by aromatic-L-amino-acid/L-tryptophan decarboxylase: NEUTE1DRAFT_128600 (NEUTE1DRAFT128600).
Step 3: Dopamine <=> L-Noradrenaline. Reaction R02535. No gene is listed for this step.
Step 4: L-Noradrenaline <=> L-Adrenaline. Reaction R02533. No gene is listed for this step.

[Reaction sequence 88 (genes listed for only part of it)]
Step 1: Choline <=> Choline phosphate. ATP + Choline <=> ADP + Choline phosphate (R01021, EC 2.7.1.32). Catalysed by choline kinase: NEUTE1DRAFT_91169 (NEUTE1DRAFT91169).
Step 2: Choline phosphate <=> CDP-choline. CTP + Choline phosphate <=> Diphosphate + CDP-choline (R01890, EC 2.7.7.15). Catalysed by choline-phosphate cytidylyltransferase: NEUTE1DRAFT_132093 (NEUTE1DRAFT132093).
Step 3: CDP-choline <=> Phosphatidylcholine. Reaction R01321. No gene is listed for this step.

[Reaction sequence 89 (genes listed for only part of it)]
Step 1: Phosphatidate <=> CDP-diacylglycerol. CTP + Phosphatidate <=> Diphosphate + CDP-diacylglycerol (R01799, EC 2.7.7.41). Catalysed by phosphatidate cytidylyltransferase: NEUTE1DRAFT_128204 (NEUTE1DRAFT128204).
Step 2: CDP-diacylglycerol <=> Phosphatidylserine. Reaction R01800. No gene is listed for this step.
Step 3: Phosphatidylserine <=> Phosphatidylethanolamine. Phosphatidylserine <=> Phosphatidylethanolamine + CO2 (R02055, EC 4.1.1.65). Catalysed by phosphatidylserine decarboxylase: NEUTE1DRAFT_120252 (NEUTE1DRAFT120252), NEUTE1DRAFT_49582 (NEUTE1DRAFT49582), NEUTE1DRAFT_67493 (NEUTE1DRAFT67493), NEUTE1DRAFT_76771 (NEUTE1DRAFT76771).

[Reaction sequence 90 (genes listed for only part of it)]
Step 1: UDP-glucose <=> UDP-4-dehydro-6-deoxy-D-glucose. Reaction R00293. No gene is listed for this step.
Step 2: UDP-4-dehydro-6-deoxy-D-glucose <=> UDP-4-keto-rhamnose (R08704, EC 1.1.1.-, 5.1.3.-). Catalysed by 3,5-epimerase/4-reductase: NEUTE1DRAFT_85761 (NEUTE1DRAFT85761).
Step 3: UDP-4-keto-rhamnose <=> UDP-L-rhamnose. UDP-4-keto-rhamnose + NADPH + H+ <=> UDP-L-rhamnose + NADP+ (R08705, EC 1.1.1.-). Catalysed by 3,5-epimerase/4-reductase: NEUTE1DRAFT_85761.

[Further reactions]
- (25R)-3alpha,7alpha,12alpha-Trihydroxy-5beta-cholestan-26-oyl-CoA <=> (25S)-3alpha,7alpha,12alpha-Trihydroxy-5beta-cholestan-26-oyl-CoA (R08734, EC 5.1.99.4). Catalysed by alpha-methylacyl-CoA racemase: NEUTE1DRAFT_119631 (NEUTE1DRAFT119631).
- 3alpha,7alpha,12alpha-Trihydroxy-5beta-24-oxocholestanoyl-CoA <=> Choloyl-CoA. Propanoyl-CoA + Choloyl-CoA <=> CoA + 3alpha,7alpha,12alpha-Trihydroxy-5beta-24-oxocholestanoyl-CoA (R03719, EC 2.3.1.176). Catalysed by sterol carrier protein 2: NEUTE1DRAFT_84532 (NEUTE1DRAFT84532).
- (25R)-3alpha,7alpha-Dihydroxy-5beta-cholestanoyl-CoA <=> (25S)-3alpha,7alpha-Dihydroxy-5beta-cholestanoyl-CoA (R08739, EC 5.1.99.4). Catalysed by alpha-methylacyl-CoA racemase: NEUTE1DRAFT_119631.
- 3alpha,7alpha-Dihydroxy-5beta-24-oxocholestanoyl-CoA <=> Chenodeoxycholoyl-CoA. Propanoyl-CoA + Chenodeoxycholoyl-CoA <=> CoA + 3alpha,7alpha-Dihydroxy-5beta-24-oxocholestanoyl-CoA (R04811, EC 2.3.1.176). Catalysed by sterol carrier protein 2: NEUTE1DRAFT_84532.
- Cycloartenol <=> 24-Methylidenecycloartanol. Cycloartenol + S-Adenosyl-L-methionine <=> 24-Methylidenecycloartanol + S-Adenosyl-L-homocysteine (R07481, EC 2.1.1.41). Catalysed by sterol 24-C-methyltransferase: NEUTE1DRAFT_150553, NEUTE1DRAFT_73978.
- Obtusifoliol <=> 4alpha-Methyl-5alpha-ergosta-8,14,24(28)-trien-3beta-ol. Obtusifoliol + 3 [Reduced NADPH---hemoprotein reductase] + 3 Oxygen <=> 4alpha-Methyl-5alpha-ergosta-8,14,24(28)-trien-3beta-ol + Formate + 3 [Oxidized NADPH---hemoprotein reductase] + 4 H2O (R05731, EC 1.14.14.154). Catalysed by sterol 14alpha-demethylase: NEUTE1DRAFT_119039.
- 4alpha-Methyl-5alpha-ergosta-8,14,24(28)-trien-3beta-ol <=> 4alpha-Methylfecosterol. 4alpha-Methyl-5alpha-ergosta-8,14,24(28)-trien-3beta-ol + NADPH + H+ <=> 4alpha-Methylfecosterol + NADP+ (R07483, EC 1.3.1.70). Catalysed by Delta14-sterol reductase: NEUTE1DRAFT_64261.
- 4alpha-Methylfecosterol <=> 24-Methylenelophenol (R07484, EC 5.3.3.5). Catalysed by cholestenol Delta-isomerase: NEUTE1DRAFT_42660.
- Delta7-Avenasterol <=> 5-Dehydroavenasterol. Delta7-Avenasterol + 2 Ferrocytochrome b5 + Oxygen + 2 H+ <=> 5-Dehydroavenasterol + 2 Ferricytochrome b5 + 2 H2O (R07486, EC 1.14.19.20). Catalysed by Delta7-sterol 5-desaturase: NEUTE1DRAFT_116882, NEUTE1DRAFT_78153.
- 3-Oxopropanoate <=> 3-Hydroxypropanoate. 3-Hydroxypropanoate + NADP+ <=> 3-Oxopropanoate + NADPH + H+ (R09289, EC 1.1.1.-). Catalysed by 3-hydroxy acid dehydrogenase / malonic semialdehyde reductase: NEUTE1DRAFT_61082 (NEUTE1DRAFT61082).
- (3S)-Citramalyl-CoA <=> Acetyl-CoA + Pyruvate (R00237, EC 4.1.3.25). Catalysed by (S)-citramalyl-CoA lyase: NEUTE1DRAFT_150354 (NEUTE1DRAFT150354).
- 3-Oxo-OPC8-CoA <=> OPC6-CoA. OPC6-CoA + Acetyl-CoA <=> CoA + 3-Oxo-OPC8-CoA (R07891, EC 2.3.1.16). Catalysed by acetyl-CoA acyltransferase 1: NEUTE1DRAFT_68512, NEUTE1DRAFT_77879, NEUTE1DRAFT_87502.
- 3-Oxo-OPC6-CoA <=> OPC4-CoA. OPC4-CoA + Acetyl-CoA <=> CoA + 3-Oxo-OPC6-CoA (R07895, EC 2.3.1.16). Catalysed by acetyl-CoA acyltransferase 1: NEUTE1DRAFT_68512, NEUTE1DRAFT_77879, NEUTE1DRAFT_87502.
- 3-Oxo-OPC4-CoA <=> (+)-7-Isojasmonic acid CoA. (+)-7-Isojasmonic acid CoA + Acetyl-CoA <=> CoA + 3-Oxo-OPC4-CoA (R07899, EC 2.3.1.16). Catalysed by acetyl-CoA acyltransferase 1: NEUTE1DRAFT_68512, NEUTE1DRAFT_77879, NEUTE1DRAFT_87502.
- L-Phenylalanine <=> trans-Cinnamate. L-Phenylalanine <=> trans-Cinnamate + Ammonia (R00697, EC 4.3.1.24). Catalysed by phenylalanine ammonia-lyase: NEUTE1DRAFT_85424 (NEUTE1DRAFT85424).
- 4-Coumarate <=> p-Coumaroyl-CoA. ATP + 4-Coumarate + CoA <=> AMP + Diphosphate + p-Coumaroyl-CoA (R01616, EC 6.2.1.12). Catalysed by 4-coumarate--CoA ligase: NEUTE1DRAFT_97785 (NEUTE1DRAFT97785).
- Pyruvate <=> Oxaloacetate. ATP + Pyruvate + HCO3- <=> ADP + Orthophosphate + Oxaloacetate (R00344, EC 6.4.1.1). Catalysed by pyruvate carboxylase: NEUTE1DRAFT_150551 (NEUTE1DRAFT150551).
- Citrate <=> Acetyl-CoA. ATP + Citrate + CoA <=> ADP + Orthophosphate + Acetyl-CoA + Oxaloacetate (R00352, EC 2.3.3.8). Catalysed by ATP citrate (pro-S)-lyase: NEUTE1DRAFT_117451 (NEUTE1DRAFT117451), NEUTE1DRAFT_123184 (NEUTE1DRAFT123184).
- Norsolorinic acid <=> (1'S)-Averantin. (1'S)-Averantin + NADP+ <=> Norsolorinic acid + NADPH + H+ (R10309, EC 1.1.1.349). Catalysed by norsolorinic acid ketoreductase: NEUTE1DRAFT_119162 (NEUTE1DRAFT119162), NEUTE1DRAFT_142190 (NEUTE1DRAFT142190).
- 2-Oxoglutarate <=> L-Glutamate. L-Glutamate + NADP+ + H2O <=> 2-Oxoglutarate + Ammonia + NADPH + H+ (R00248, EC 1.4.1.4). Catalysed by glutamate dehydrogenase (NADP+): NEUTE1DRAFT_127665 (NEUTE1DRAFT127665).
- Dolichyl phosphate D-mannose + [Protein]-L-serine <=> (Man)1 (Ser/Thr)1. Dolichyl phosphate D-mannose + [Protein]-L-serine <=> Dolichyl phosphate + G13027 (R07620, EC 2.4.1.109). Catalysed by dolichyl-phosphate-mannose-protein mannosyltransferase: NEUTE1DRAFT_105770 (NEUTE1DRAFT105770), NEUTE1DRAFT_122991 (NEUTE1DRAFT122991), NEUTE1DRAFT_70939 (NEUTE1DRAFT70939).
- 5-Oxopentanoate <=> Glutarate. 5-Oxopentanoate + NAD+ + H2O <=> Glutarate + NADH + H+ (R02401, EC 1.2.1.20). Catalysed by succinate-semialdehyde dehydrogenase / glutarate-semialdehyde dehydrogenase: NEUTE1DRAFT_105161.
- Glutaryl-CoA <=> Crotonoyl-CoA. Glutaryl-CoA + Electron-transferring flavoprotein <=> Crotonoyl-CoA + Reduced electron-transferring flavoprotein + CO2 (R02488, EC 1.3.8.6). Catalysed by glutaryl-CoA dehydrogenase: NEUTE1DRAFT_86191 (NEUTE1DRAFT86191).
- Malonyl-[acp] methyl ester <=> 3-Ketoglutaryl-[acp] methyl ester. Malonyl-[acp] methyl ester + Malonyl-[acyl-carrier protein] <=> 3-Ketoglutaryl-[acp] methyl ester + CO2 + Acyl-carrier protein (R10115, EC 2.3.1.179). Catalysed by 3-oxoacyl-[acyl-carrier-protein] synthase II: NEUTE1DRAFT_81600.
- 3-Ketoglutaryl-[acp] methyl ester <=> 3-Hydroxyglutaryl-[acp] methyl ester. 3-Ketoglutaryl-[acp] methyl ester + NADPH + H+ <=> 3-Hydroxyglutaryl-[acp] methyl ester + NADP+ (R10116, EC 1.1.1.100). Catalysed by 3-oxoacyl-[acyl-carrier protein] reductase: NEUTE1DRAFT_146838, NEUTE1DRAFT_85223.
- Glutaryl-[acp] methyl ester <=> 3-Ketopimeloyl-[acp] methyl ester. Glutaryl-[acp] methyl ester + Malonyl-[acyl-carrier protein] <=> 3-Ketopimeloyl-[acp] methyl ester + CO2 + Acyl-carrier protein (R10119, EC 2.3.1.179). Catalysed by 3-oxoacyl-[acyl-carrier-protein] synthase II: NEUTE1DRAFT_81600.
- 3-Ketopimeloyl-[acp] methyl ester <=> 3-Hydroxypimeloyl-[acp] methyl ester. 3-Ketopimeloyl-[acp] methyl ester + NADPH + H+ <=> 3-Hydroxypimeloyl-[acp] methyl ester + NADP+ (R10120, EC 1.1.1.100). Catalysed by 3-oxoacyl-[acyl-carrier protein] reductase: NEUTE1DRAFT_146838, NEUTE1DRAFT_85223.
- 5-Methoxy-2-methyl-3-(all-trans-polyprenyl)benzene-1,4-diol <=> 3-Demethylubiquinol. 5-Methoxy-2-methyl-3-(all-trans-polyprenyl)benzene-1,4-diol + Reduced acceptor + Oxygen <=> 3-Demethylubiquinol + Acceptor + H2O (R12067, EC 1.14.99.60). Catalysed by 3-demethoxyubiquinol 3-hydroxylase: NEUTE1DRAFT_87974.
- L-Xylulose <=> Xylitol. Xylitol + NADP+ <=> L-Xylulose + NADPH + H+ (R01904, EC 1.1.1.10). Catalysed by L-xylulose reductase: NEUTE1DRAFT_56321 (NEUTE1DRAFT56321); L-xylulose reductase: NEUTE1DRAFT_115988 (NEUTE1DRAFT115988).
- Xylitol <=> D-Xylulose. Xylitol + NAD+ <=> D-Xylulose + NADH + H+ (R01896, EC 1.1.1.14, 1.1.1.9). Catalysed by L-iditol 2-dehydrogenase: NEUTE1DRAFT_121519 (NEUTE1DRAFT121519), NEUTE1DRAFT_133717 (NEUTE1DRAFT133717); D-xylulose reductase: NEUTE1DRAFT_71383 (NEUTE1DRAFT71383).
- D-Xylulose <=> D-Xylulose 5-phosphate. ATP + D-Xylulose <=> ADP + D-Xylulose 5-phosphate (R01639, EC 2.7.1.17). Catalysed by xylulokinase: NEUTE1DRAFT_146059 (NEUTE1DRAFT146059).
- (GlcNAc)4 (Man)3 (Asn)1 <=> (GlcNAc)5 (Man)3 (Asn)1. UDP-N-acetyl-D-glucosamine + G00015 <=> UDP + G00019 (R05986, EC 2.4.1.144). Catalysed by beta-1,4-mannosyl-glycoprotein beta-1,4-N-acetylglucosaminyltransferase: NEUTE1DRAFT_125174 (NEUTE1DRAFT125174).
- 5-Carboxy-2-pentenoyl-CoA <=> (3S)-3-Hydroxyadipyl-CoA. 5-Carboxy-2-pentenoyl-CoA + H2O <=> (3S)-3-Hydroxyadipyl-CoA (R06942, EC 4.2.1.17). Catalysed by enoyl-CoA hydratase: NEUTE1DRAFT_121907.
- (3S)-3-Hydroxyadipyl-CoA <=> 3-Oxoadipyl-CoA. (3S)-3-Hydroxyadipyl-CoA + NAD+ <=> 3-Oxoadipyl-CoA + NADH + H+ (R06941, EC 1.1.1.157). Catalysed by 3-hydroxybutyryl-CoA dehydrogenase: NEUTE1DRAFT_57009 (NEUTE1DRAFT57009).
- 3,4-Dihydroxy-L-phenylalanine <=> 4,5-seco-Dopa. 3,4-Dihydroxy-L-phenylalanine + Oxygen <=> 4,5-seco-Dopa (R08836, EC 1.13.11.-). Catalysed by 4,5-DOPA dioxygenase extradiol: NEUTE1DRAFT_70696 (NEUTE1DRAFT70696).
- Coproporphyrin III <=> Fe-coproporphyrin III. Fe-coproporphyrin III + 2 H+ <=> Coproporphyrin III + Fe2+ (R11329, EC 4.99.1.9). Catalysed by protoporphyrin/coproporphyrin ferrochelatase: NEUTE1DRAFT_116399.
- Oxaloacetate + Propanoyl-CoA <=> 2-Methylcitrate. 2-Methylcitrate + CoA <=> Propanoyl-CoA + Oxaloacetate + H2O (R00931, EC 2.3.3.5). Catalysed by 2-methylcitrate synthase: NEUTE1DRAFT_133657.
- 2-Methylcitrate <=> (Z)-But-2-ene-1,2,3-tricarboxylate. 2-Methylcitrate <=> (Z)-But-2-ene-1,2,3-tricarboxylate + H2O (R04424, EC 4.2.1.79). Catalysed by 2-methylcitrate dehydratase: NEUTE1DRAFT_118571 (NEUTE1DRAFT118571).
- (2S,3R)-3-Hydroxybutane-1,2,3-tricarboxylate <=> Succinate. (2S,3R)-3-Hydroxybutane-1,2,3-tricarboxylate <=> Pyruvate + Succinate (R00409, EC 4.1.3.30). Catalysed by isocitrate/methylisocitrate lyase: NEUTE1DRAFT_143773, NEUTE1DRAFT_92288.
- D-Fructose 6-phosphate <=> D-Mannose 6-phosphate. D-Mannose 6-phosphate <=> D-Fructose 6-phosphate (R00772, EC 5.3.1.8). Catalysed by mannose-6-phosphate isomerase: NEUTE1DRAFT_119344 (NEUTE1DRAFT119344), NEUTE1DRAFT_67472 (NEUTE1DRAFT67472).
- Oxaloacetate <=> L-Aspartate. L-Aspartate + 2-Oxoglutarate <=> Oxaloacetate + L-Glutamate (R00355, EC 2.6.1.1). Catalysed by aspartate aminotransferase, cytoplasmic: NEUTE1DRAFT_78242; aspartate aminotransferase, mitochondrial: NEUTE1DRAFT_83174.
- Pyruvate <=> L-Alanine. L-Alanine + 2-Oxoglutarate <=> Pyruvate + L-Glutamate (R00258, EC 2.6.1.2). Catalysed by alanine transaminase: NEUTE1DRAFT_132025 (NEUTE1DRAFT132025).
- (6Z,9Z,12Z,15Z,18Z,21Z)-3-Oxotetracosahexaenoyl-CoA => (4Z,7Z,10Z,13Z,16Z,19Z)-Docosahexaenoyl-CoA. (4Z,7Z,10Z,13Z,16Z,19Z)-Docosahexaenoyl-CoA + Acetyl-CoA <=> CoA + (6Z,9Z,12Z,15Z,18Z,21Z)-3-Oxotetracosahexaenoyl-CoA (R07937, EC 2.3.1.16, 2.3.1.176). Catalysed by acetyl-CoA acyltransferase 1: NEUTE1DRAFT_68512, NEUTE1DRAFT_77879, NEUTE1DRAFT_87502; sterol carrier protein 2: NEUTE1DRAFT_84532.
- (6Z,9Z,12Z,15Z,18Z)-3-Oxotetracosapentaenoyl-CoA => (4Z,7Z,10Z,13Z,16Z)-Docosapentaenoyl-CoA. (4Z,7Z,10Z,13Z,16Z)-Docosapentaenoyl-CoA + Acetyl-CoA <=> CoA + (6Z,9Z,12Z,15Z,18Z)-3-Oxotetracosapentaenoyl-CoA (R07953, EC 2.3.1.16, 2.3.1.176). Catalysed by acetyl-CoA acyltransferase 1: NEUTE1DRAFT_68512, NEUTE1DRAFT_77879, NEUTE1DRAFT_87502; sterol carrier protein 2: NEUTE1DRAFT_84532.
- Glycine <=> 5-Aminolevulinate. Succinyl-CoA + Glycine <=> 5-Aminolevulinate + CoA + CO2 (R00830, EC 2.3.1.37). Catalysed by 5-aminolevulinate synthase: NEUTE1DRAFT_146158 (NEUTE1DRAFT146158).
- N-Acetyl-L-citrulline <=> L-Citrulline. N-Acetyl-L-citrulline + H2O <=> Acetate + L-Citrulline (R09107, EC 3.5.1.16). Catalysed by acetylornithine deacetylase: NEUTE1DRAFT_47379.
- Acetate <=> Acetyl phosphate. ATP + Acetate <=> ADP + Acetyl phosphate (R00315, EC 2.7.2.1). Catalysed by acetate kinase: NEUTE1DRAFT_91783 (NEUTE1DRAFT91783).
- Acetate <=> Acetyl-CoA. ATP + Acetate + CoA <=> AMP + Diphosphate + Acetyl-CoA (R00235, EC 6.2.1.1). Catalysed by acetyl-CoA synthetase: NEUTE1DRAFT_84228 (NEUTE1DRAFT84228).
- 2-Oxo-3-hydroxy-4-phosphobutanoate <=> O-Phospho-4-hydroxy-L-threonine. O-Phospho-4-hydroxy-L-threonine + 2-Oxoglutarate <=> 2-Oxo-3-hydroxy-4-phosphobutanoate + L-Glutamate (R05085, EC 2.6.1.52). Catalysed by phosphoserine aminotransferase: NEUTE1DRAFT_115739.
- Pyridoxine phosphate <=> Pyridoxal phosphate. Pyridoxine phosphate + Oxygen <=> Hydrogen peroxide + Pyridoxal phosphate (R00278, EC 1.4.3.5). Catalysed by pyridoxamine 5'-phosphate oxidase: NEUTE1DRAFT_100025 (NEUTE1DRAFT100025), NEUTE1DRAFT_60271 (NEUTE1DRAFT60271).
- L-Tryptophan <=> Tryptamine. L-Tryptophan <=> Tryptamine + CO2 (R00685, EC 4.1.1.105, 4.1.1.28). Catalysed by aromatic-L-amino-acid/L-tryptophan decarboxylase: NEUTE1DRAFT_128600.
- 2-trans,6-trans-Farnesal <=> Farnesoic acid. 2-trans,6-trans-Farnesal + NAD+ + H2O <=> Farnesoic acid + NADH + H+ (R08146, EC 1.2.1.3). Catalysed by aldehyde dehydrogenase (NAD+): NEUTE1DRAFT_124368 (NEUTE1DRAFT124368), NEUTE1DRAFT_42209 (NEUTE1DRAFT42209), NEUTE1DRAFT_65925 (NEUTE1DRAFT65925).
- Dethiobiotin <=> Biotin. Dethiobiotin + Sulfur donor + 2 S-Adenosyl-L-methionine + 2 e- + 2 H+ <=> Biotin + 2 L-Methionine + 2 5'-Deoxyadenosine (R01078, EC 2.8.1.6). Catalysed by biotin synthase: NEUTE1DRAFT_69237 (NEUTE1DRAFT69237).
- L-Threonine <=> 2-Oxobutanoate. L-Threonine <=> 2-Oxobutanoate + Ammonia (R00996, EC 4.3.1.19). Catalysed by threonine dehydratase: NEUTE1DRAFT_139764, NEUTE1DRAFT_98440; L-serine/L-threonine ammonia-lyase: NEUTE1DRAFT_76967.
- (Gal)1 (GlcNAc)2 (S)1 <=> (Gal)1 (GlcNAc)1 (S)1. G13074 + H2O <=> G01391 + N-Acetyl-D-glucosamine (R07809, EC 3.2.1.52). Catalysed by hexosaminidase: NEUTE1DRAFT_114431 (NEUTE1DRAFT114431).
- (Gal)1 (GlcNAc)2 (S)2 <=> (Gal)1 (GlcNAc)1 (S)1. G13073 + H2O <=> G01391 + N-Acetyl-D-glucosamine 6-sulfate (R07810, EC 3.2.1.52). Catalysed by hexosaminidase: NEUTE1DRAFT_114431.
- L-Cystathionine <=> L-Cysteine. L-Cystathionine + H2O <=> L-Cysteine + Ammonia + 2-Oxobutanoate (R01001, EC 4.4.1.1). Catalysed by cystathionine gamma-lyase: NEUTE1DRAFT_126996 (NEUTE1DRAFT126996).
- L-Tyrosine <=> Tyramine. L-Tyrosine <=> Tyramine + CO2 (R00736, EC 4.1.1.28). Catalysed by aromatic-L-amino-acid/L-tryptophan decarboxylase: NEUTE1DRAFT_128600.
- Ammonia <=> L-Glutamine. ATP + L-Glutamate + Ammonia <=> ADP + Orthophosphate + L-Glutamine (R00253, EC 6.3.1.2). Catalysed by glutamine synthetase: NEUTE1DRAFT_115773 (NEUTE1DRAFT115773), NEUTE1DRAFT_116219 (NEUTE1DRAFT116219), NEUTE1DRAFT_150573 (NEUTE1DRAFT150573).
- (2R)-3-Sulfolactate <=> 3-Sulfopyruvate. (2R)-3-Sulfolactate + NAD+ <=> 3-Sulfopyruvate + NADH + H+ (R07136, EC 1.1.1.37). Catalysed by malate dehydrogenase: NEUTE1DRAFT_116885, NEUTE1DRAFT_59383.
- O-Phospho-L-homoserine <=> L-Threonine. O-Phospho-L-homoserine + H2O <=> L-Threonine + Orthophosphate (R01466, EC 4.2.3.1). Catalysed by threonine synthase: NEUTE1DRAFT_84627 (NEUTE1DRAFT84627).
- (GlcNAc)2 (Man)5 (Asn)1 => (GlcNAc)2 (Man)9 (Asn)1. GDP-D-mannose + G10694 <=> GDP + G01813 (R08599, EC 2.4.1.232). Catalysed by alpha 1,6-mannosyltransferase: NEUTE1DRAFT_126859 (NEUTE1DRAFT126859).
- 3-Aminopropanal <=> beta-Alanine. 3-Aminopropanal + NAD+ + H2O <=> beta-Alanine + NADH + H+ (R00904, EC 1.2.1.3). Catalysed by aldehyde dehydrogenase (NAD+): NEUTE1DRAFT_124368, NEUTE1DRAFT_42209, NEUTE1DRAFT_65925.
- N-Acetyl-alpha-D-galactosamine 1-phosphate <=> UDP-N-acetyl-D-galactosamine. UTP + N-Acetyl-alpha-D-galactosamine 1-phosphate <=> Diphosphate + UDP-N-acetyl-D-galactosamine (R10183, EC 2.7.7.83). Catalysed by UDP-N-acetylglucosamine/UDP-N-acetylgalactosamine diphosphorylase: NEUTE1DRAFT_70531.
- Lycopene <=> gamma-Carotene (R05341, EC 5.5.1.19). Catalysed by 15-cis-phytoene synthase / lycopene beta-cyclase: NEUTE1DRAFT_53791.
- Testosterone <=> Dihydrotestosterone. Dihydrotestosterone + NADP+ <=> Testosterone + NADPH + H+ (R02497, EC 1.3.1.22). Catalysed by 3-oxo-5-alpha-steroid 4-dehydrogenase 3 / polyprenol reductase: NEUTE1DRAFT_82283 (NEUTE1DRAFT82283).
- 1D-myo-Inositol 3-phosphate <=> myo-Inositol. 1D-myo-Inositol 3-phosphate + H2O <=> myo-Inositol + Orthophosphate (R01187, EC 3.1.3.25). Catalysed by myo-inositol-1(or 4)-monophosphatase: NEUTE1DRAFT_79077 (NEUTE1DRAFT79077), NEUTE1DRAFT_85824 (NEUTE1DRAFT85824).
- Glycerone <=> Glycerone phosphate. ATP + Glycerone <=> ADP + Glycerone phosphate (R01011, EC 2.7.1.29). Catalysed by triose/dihydroxyacetone kinase / FAD-AMP lyase (cyclizing): NEUTE1DRAFT_121216 (NEUTE1DRAFT121216), NEUTE1DRAFT_58250 (NEUTE1DRAFT58250).
- N4-Acetylaminobutanal <=> 4-Acetamidobutanoate. N4-Acetylaminobutanal + NAD+ + H2O <=> 4-Acetamidobutanoate + NADH + H+ (R05050, EC 1.2.1.3). Catalysed by aldehyde dehydrogenase (NAD+): NEUTE1DRAFT_124368, NEUTE1DRAFT_42209, NEUTE1DRAFT_65925.
- 5-Hydroxy-L-tryptophan <=> Serotonin. 5-Hydroxy-L-tryptophan <=> Serotonin + CO2 (R02701, EC 4.1.1.28). Catalysed by aromatic-L-amino-acid/L-tryptophan decarboxylase: NEUTE1DRAFT_128600.
- L-Arginine <=> Guanidinoacetate. L-Arginine + Glycine <=> L-Ornithine + Guanidinoacetate (R00565, EC 2.1.4.1). Catalysed by glycine amidinotransferase: NEUTE1DRAFT_35080 (NEUTE1DRAFT35080).
- (S)-Malate <=> Pyruvate + CO2. (S)-Malate + NADP+ <=> Pyruvate + CO2 + NADPH + H+ (R00216, EC 1.1.1.40). Catalysed by malate dehydrogenase (oxaloacetate-decarboxylating)(NADP+): NEUTE1DRAFT_77164 (NEUTE1DRAFT77164).
- D-erythro-3-Methylmalate <=> 2-Oxobutanoate. 2-Oxobutanoate + CO2 + NADH + H+ <=> D-erythro-3-Methylmalate + NAD+ (R00994, EC 1.1.1.85). Catalysed by 3-isopropylmalate dehydrogenase: NEUTE1DRAFT_62699.
- Catechol <=> cis,cis-Muconate. Catechol + Oxygen <=> cis,cis-Muconate (R00817, EC 1.13.11.1). Catalysed by catechol 1,2-dioxygenase: NEUTE1DRAFT_81593 (NEUTE1DRAFT81593), NEUTE1DRAFT_87731 (NEUTE1DRAFT87731).
- [Lipoyl-carrier protein E2]-N6-octanoyl-L-lysine <=> Enzyme N6-(dihydrolipoyl)lysine. [Lipoyl-carrier protein E2]-N6-octanoyl-L-lysine + [Fe-S] cluster scaffold protein carrying a [4Fe-4S]2+ cluster + 2 S-Adenosyl-L-methionine + 2 Reduced [2Fe-2S] ferredoxin + 8 H+ <=> Enzyme N6-(dihydrolipoyl)lysine + [Fe-S] cluster scaffold protein + 2 Hydrogen sulfide + 4 Fe2+ + 2 L-Methionine + 2 5'-Deoxyadenosine + 2 Oxidized [2Fe-2S] ferredoxin (R12423, EC 2.8.1.8). Catalysed by lipoyl synthase: NEUTE1DRAFT_150819.
- 2,5-Dioxopentanoate <=> 2-Oxoglutarate. 2,5-Dioxopentanoate + NADP+ + H2O <=> 2-Oxoglutarate + NADPH + H+ (R00264, EC 1.2.1.3). Catalysed by aldehyde dehydrogenase (NAD+): NEUTE1DRAFT_124368, NEUTE1DRAFT_42209, NEUTE1DRAFT_65925.
- Guanine <=> Xanthine. Guanine + H2O <=> Xanthine + Ammonia (R01676, EC 3.5.4.3). Catalysed by guanine deaminase: NEUTE1DRAFT_66258 (NEUTE1DRAFT66258), NEUTE1DRAFT_79931 (NEUTE1DRAFT79931).
- 5-(2-Hydroxyethyl)-4-methylthiazole <=> 4-Methyl-5-(2-phosphooxyethyl)thiazole. ATP + 5-(2-Hydroxyethyl)-4-methylthiazole <=> ADP + 4-Methyl-5-(2-phosphooxyethyl)thiazole (R04448, EC 2.7.1.50). Catalysed by thiamine-phosphate diphosphorylase / hydroxyethylthiazole kinase: NEUTE1DRAFT_81844.

This pathway is Metabolic pathways - Neurospora tetrasperma.
KEGG pathway nte01100
